Bifidobacterium_longum_NCC2705_SEED_model (yw595/SEED): dTDP-rhamnose synthesis
Organism: Bifidobacterium longum NCC2705
4 reactions and 4 genes.

- Glucose-1-phosphate + TTP ⇌ PPi + dTDPglucose in the cytosol. dTTP:alpha-D-glucose-1-phosphate thymidylyltransferase (EC 2.7.7.33), encoded by peg.206.
- dTDPglucose → H2O + dTDP-4-oxo-6-deoxy-D-glucose in the cytosol. dTDPglucose 4,6-hydro-lyase (EC 4.2.1.46), encoded by (peg.1176) or (peg.208).
- dTDP-4-oxo-6-deoxy-D-glucose ⇌ dTDP-4-oxo-L-rhamnose in the cytosol. dTDP-4-dehydro-6-deoxy-D-glucose 3,5-epimerase (EC 5.1.3.13), encoded by peg.207.
- NADP + dTDP-rhamnose ⇌ NADPH + H+ + dTDP-4-oxo-L-rhamnose in the cytosol. dTDP-6-deoxy-L-mannose:NADP+ 4-oxidoreductase (EC 1.1.1.133), encoded by peg.207.